Nitrogen metabolism in Streptomyces pluripotens
Subsystem of KBase model GCF_000802245.2, a genome-scale metabolic model of Streptomyces pluripotens. It holds 5 reactions and 9 genes.
The model file names no subsystems; reactions are grouped by the subsystem or pathway that their identifiers have in BiGG, VMH, KEGG or MetaCyc, so a group may be only a fragment of its pathway.

reaction | equation | compartment | EC | gene rule | PMID
rxn00568_c0: ammonium-hydroxide:NADP+ oxidoreductase | 3 NADH + 5 H+ + Nitrite → 2 H2O + 3 NAD + NH3 | cytosol | 1.6.6.-, 1.7.1.15, 1.7.1.4 | LK06_RS09205 and LK06_RS09230 and LK06_RS09225 and LK06_RS09235 | -
rxn00102_c0: carbonate hydro-lyase (carbon-dioxide-forming) | H+ + H2CO3 ⇌ H2O + CO2 | cytosol | 4.2.1.1 | LK06_RS14085 and LK06_RS26700 and LK06_RS07345 | -
rxn03990_c0: nitric oxide, NAD(P)H2:oxygen oxidoreductase | NADH + 2 O2 + 2 NO ⇌ NAD + H+ + 2 Nitrate | cytosol | 1.14.12.17 | LK06_RS16050 and LK06_RS08145 | -
rxn03991_c0: nitric oxide, NADPH2:oxygen oxidoreductase | NADPH + 2 O2 + 2 NO ⇌ NADP + H+ + 2 Nitrate | cytosol | 1.14.12.17 | LK06_RS16050 and LK06_RS08145 | -
rxn00569_c0: Nitrite reductase (NAD(P)H) | 3 NADPH + 5 H+ + Nitrite → 2 H2O + 3 NADP + NH3 | cytosol | 1.7.1.4 | (LK06_RS09230 and LK06_RS09225) or LK06_RS09235 | -